Gut microbiome atlas model msp_0175: Aminoacyl-tRNA biosynthesis
Organism: Lachnospiraceae bacterium TF01-11 / [Clostridium] sp. CAG:122 (metagenomic species pangenome msp_0175)
17 reactions.
The model file names no subsystems; reactions are grouped by the subsystem or pathway that their identifiers have in BiGG, VMH, KEGG or MetaCyc, so a group may be only a fragment of its pathway.

reaction | equation | compartment | EC | gene rule | PMID
L-Tyrosine:tRNA(Tyr) ligase (AMP-forming) | ATP + H+ + L-Tyrosine + tRNA(Tyr) → PPi + AMP + L-Tyrosyl-tRNA(Tyr) | cytosol | 6.1.1.1 | - | -
L-Alanine:tRNA(Ala) ligase (AMP-forming) | ATP + L-Alanine + H+ + tRNA(Ala) → PPi + AMP + L-Alanyl-tRNA | cytosol | 6.1.1.7 | - | -
L-Arginine:tRNA(Arg) ligase (AMP-forming) | ATP + L-Arginine + H+ + tRNA(Arg) → PPi + AMP + L-Arginyl-tRNA | cytosol | 6.1.1.19 | - | -
L-Cysteine:tRNA(Cys) ligase (AMP-forming) | ATP + H+ + L-Cysteine + tRNA(Cys) → PPi + AMP + L-Cysteinyl-tRNA(Cys) | cytosol | 6.1.1.16 | - | -
L-Glutamine:tRNA(Gln) ligase (AMP-forming) | ATP + L-Glutamine + H+ + tRNA(Gln) → PPi + AMP + Gln-tRNA(Gln) | cytosol | 6.1.1.18 | - | -
Glycine:tRNA(Gly) ligase (AMP-forming) | ATP + Glycine + H+ + tRNA(Gly) → PPi + AMP + Glycyl-tRNA(Gly) | cytosol | 6.1.1.14 | - | -
L-Histidine:tRNA(His) ligase (AMP-forming) | ATP + H+ + L-Histidine + tRNA(His) → PPi + AMP + L-Histidyl-tRNA(His) | cytosol | 6.1.1.21 | - | -
L-Isoleucine:tRNA(Ile) ligase (AMP-forming) | ATP + H+ + L-Isoleucine + tRNA(Ile) → PPi + AMP + L-Isoleucyl-tRNA(Ile) | cytosol | 6.1.1.5 | - | -
L-Leucine:tRNA(Leu) ligase (AMP-forming) | ATP + H+ + L-Leucine + tRNA(Leu) → PPi + AMP + L-Leucyl-tRNA | cytosol | 6.1.1.4 | - | -
L-Methionine:tRNAMet ligase (AMP-forming) | ATP + L-Methionine + H+ + tRNA(Met) → PPi + AMP + L-Methionyl-tRNA | cytosol | 6.1.1.10 | - | -
L-Phenylalanine:tRNA(Ala) ligase (AMP-forming) | ATP + L-Phenylalanine + H+ + tRNA(Phe) → PPi + AMP + L-Phenylalanyl-tRNA(Phe) | cytosol | 6.1.1.20 | - | -
L-Proline:tRNA(Pro) ligase (AMP-forming) | ATP + H+ + L-Proline + tRNA(Pro) → PPi + AMP + L-Prolyl-tRNA(Pro) | cytosol | 6.1.1.15 | - | -
L-Serine:tRNA(Ser) ligase (AMP-forming) | ATP + L-Serine + tRNA(Ser) → PPi + AMP + L-Seryl-tRNA(Ser) | cytosol | 6.1.1.11 | - | -
L-Threonine:tRNA(Thr) ligase (AMP-forming) | ATP + L-Threonine + tRNA(Thr) → PPi + AMP + L-Threonyl-tRNA(Thr) | cytosol | 6.1.1.3 | - | -
L-Tryptophan -tRNA(Trp) ligase (AMP-forming) | ATP + L-Tryptophan + H+ + tRNA(Trp) → PPi + AMP + L-Tryptophanyl-tRNA(Trp) | cytosol | 6.1.1.2 | - | -
L-Valine:tRNAVal ligase (AMP-forming) | ATP + H+ + L-Valine + tRNA(Val) → PPi + AMP + L-Valyl-tRNA(Val) | cytosol | 6.1.1.9 | - | -
L-Aspartate:tRNA(Asp) ligase (AMP-forming) | ATP + L-Aspartate + H+ + tRNA(Asp) → PPi + AMP + L-Aspartyl-tRNA(Asp) | cytosol | 6.1.1.12, 6.1.1.23 | - | -